Path2Models BMID000000141779: Naphthalene degradation
Organism: Streptococcus pyogenes serotype M28 (strain MGAS6180)
2 reactions and 3 genes.
The model assigns no subsystems; reactions are grouped by the KEGG pathway of their KEGG reaction, so a group may be only a fragment of its pathway. Arrows are two-way because the pipeline did not curate directions.

- H(+) + NADH(2-) + 1-naphthaldehyde ⇌ (1-naphthyl)methanol + NAD(+) in the intracellular. 1-hydroxymethylnaphthalene:NAD+ oxidoreductase (EC 1.1.1.1), encoded by M28_Spy0039 or M28_Spy0040 or M28_Spy0811. KEGG R06917.
- H(+) + NADH(2-) + 2-naphthaldehyde ⇌ (2-naphthyl)methanol + NAD(+) in the intracellular. (2-naphthyl)methanol:NAD+ oxidoreductase (EC 1.1.1.1, 1.1.1.90), encoded by M28_Spy0039 or M28_Spy0040 or M28_Spy0811. KEGG R06927.